One subsystem of phaeogem Thalassiosira pseudonana, a genome-scale metabolic model of Thalassiosira pseudonana: 7 reactions and 26 genes.

1. fumarate hydratase
   (S)-malate ⇌ fumarate + H2O  (cytosol)
   Genes: (THAPSDRAFT_22464) or (THAPSDRAFT_24123) or (THAPSDRAFT_31993)

2. succinate dehydrogenase flavoprotein subunit
   a menaquinol + fumarate ⇌ a menaquinone + succinate  (cytosol)
   Genes: (THAPSDRAFT_42475) or (THAPSDRAFT_9849) or (THAPSDRAFT_32945) or (THAPSDRAFT_270145) or (THAPSDRAFT_269017)

3. cytosolic malate dehydrogenase
   (S)-malate + NAD+ ⇌ oxaloacetate + NADH + H+  (cytosol)
   Genes: (THAPS_41425) or (THAPS_6835) or (THAPSDRAFT_20726) or (THAPSDRAFT_19541) or (THAPSDRAFT_25953)

4. probable methylmalonyl-coa mutase
   (R)-methylmalonyl-CoA ⇌ succinyl-CoA  (cytosol)
   Genes: THAPSDRAFT_33685

5. Acetyl-CoA:orthophosphate acetyltransferase
   phosphate + acetyl-CoA ⇌ acetyl phosphate + CoA  (cytosol)
   Genes: THAPSDRAFT_5687 and THAPSDRAFT_21434

6. pyruvate formate-lyase
   formate + acetyl-CoA ⇌ pyruvate + CoA  (cytosol)
   Genes: (THAPSDRAFT_38597 and THAPSDRAFT_38760 and THAPSDRAFT_36702 and THAPSDRAFT_36689) or (THAPSDRAFT_263834) or (THAPSDRAFT_263830)

7. Pyruvate:carbon-dioxide ligase (ADP-forming)
   pyruvate + hydrogencarbonate + ATP → H+ + oxaloacetate + ADP + phosphate  (cytosol)
   Genes: (THAPSDRAFT_269908) or (THAPSDRAFT_14727) or (THAPSDRAFT_11076 and THAPSDRAFT_269908 and THAPSDRAFT_11075) or (THAPSDRAFT_11076 and THAPSDRAFT_11075)

Subsystem: (S)-lactate fermentation to propanoate, acetate and hydrogen